S6_minglc_871_04-11-2021 (andreas-wagner-uzh/community-assembly-2022): Ascorbate and aldarate metabolism
Organism: an organism or community that the file does not name
7 reactions.
The model file names no subsystems; reactions are grouped by the subsystem or pathway that their identifiers have in BiGG, VMH, KEGG or MetaCyc, so a group may be only a fragment of its pathway.

reaction | equation | compartment | EC | gene rule | PMID
R07680: rxn07495 | galctn-L => H2O + L-Galactono-1,4-lactone | cytosol | - | - | -
R00068: L-Ascorbate:oxygen oxidoreductase | O2 + 2 L-Ascorbate => 2 H2O + 2 Dehydroascorbate | cytosol | - | - | -
R01757: L-Arabinose:NAD+ 1-oxidoreductase | NAD + arab-L <=> NADH + H+ + L-Arabinono-1,4-lactone | cytosol | - | - | -
R02278: 2-Dehydro-3-deoxy-L-arabinonate hydro-lyase | 2-Dehydro-3-deoxy-L-pentonate <=> H2O + 2,5-Dioxopentanoate | cytosol | - | - | -
R01784: 2-Dehydro-3-deoxy-L-pentanoate glycolaldehyde | 2-Dehydro-3-deoxy-L-pentonate <=> Pyruvate + gcald | cytosol | - | - | -
R01335: rxn05974 | Pyruvate + glyclt <=> H2O + (4S)-5-Hydroxy-2,4-dioxopentanoate | cytosol | - | - | -
R02933: L-Gulono-1,4-lactone lactonohydrolase | H2O + L-Gulonolactone <=> Gulonate | cytosol | - | - | -